HS (PaulineGHG/aucomana): L-lysine biosynthesis I
Organism: an organism or community that the file does not name
9 reactions and 15 genes.

reaction | equation | compartment | EC | gene rule | PMID
aspartate-semialdehyde dehydrogenase | NADP+ + L-aspartate 4-semialdehyde + phosphate <=> L-aspartyl-4-phosphate + NADPH + H+ | cytosol | - | (CP000802_1_2459) or (CP000802_1_3635) | -
aspartokinase/homoserine dehydrogenase II | L-aspartate + ATP => L-aspartyl-4-phosphate + ADP | cytosol | - | (CP000802_1_0003) or (CP000802_1_2579) or (CP000802_1_4173) or (CP000802_1_4263) | -
dihydrodipicolinate synthase | pyruvate + L-aspartate 4-semialdehyde => (2S,4S)-4-hydroxy-2,3,4,5-tetrahydrodipicolinate + H2O + H+ | cytosol | - | CP000802_1_2599 | -
dihydrodipicolinate reductase | (2S,4S)-4-hydroxy-2,3,4,5-tetrahydrodipicolinate + NAD(P)H + H+ => (S)-2,3,4,5-tetrahydrodipicolinate + NAD(P)+ + H2O | cytosol | - | CP000802_1_0033 | -
2,3,4,5-tetrahydropyridine-2,6-dicarboxylate N-succinyltransferase | H2O + succinyl-CoA + (S)-2,3,4,5-tetrahydrodipicolinate => N-succinyl-2-amino-6-ketopimelate + CoA | cytosol | - | CP000802_1_0168 | -
acetylornithine/succinyldiaminopimelate aminotransferase | L-glutamate + N-succinyl-2-amino-6-ketopimelate => 2-oxoglutarate + N-succinyl-L,L-2,6-diaminopimelate | cytosol | - | (CP000802_1_1823) or (CP000802_1_3558) | -
succinyl-diaminopimelate desuccinylase | H2O + N-succinyl-L,L-2,6-diaminopimelate => succinate + L,L-diaminopimelate | cytosol | - | (CP000802_1_2591) or (CP000802_1_3027) | -
diaminopimelate epimerase | L,L-diaminopimelate <=> meso-diaminopimelate | cytosol | - | CP000802_1_4034 | -
diaminopimelate decarboxylase | meso-diaminopimelate + H+ => L-lysine + CO2 | cytosol | - | CP000802_1_2980 | -